Cardiolipin Biosynthesis CL(20:2(11Z,14Z)/22:5(7Z,10Z,13Z,16Z,19Z)/16:1(9Z)/18:1(9Z)) (SMP0254672)

Organism: Homo sapiens
Category: Metabolite Pathway / Metabolic

Description:
Cardiolipin (CL) is an important component of the inner mitochondrial membrane where it constitutes about 20% of the total lipid composition. It is essential for the optimal function of numerous enzymes that are involved in mitochondrial energy metabolism (Wikipedia). Cardiolipin biosynthesis occurs mainly in the mitochondria, but there also exists an alternative synthesis route for CDP-diacylglycerol that takes place in the endoplasmic reticulum. This second route may supplement this pathway. All membrane-localized enzymes are coloured dark green in the image. First, dihydroxyacetone phosphate (or glycerone phosphate) from glycolysis is used by the cytosolic enzyme glycerol-3-phosphate dehydrogenase [NAD(+)] to synthesize sn-glycerol 3-phosphate. Second, the mitochondrial outer membrane enzyme glycerol-3-phosphate acyltransferase esterifies an acyl-group to the sn-1 position of sn-glycerol 3-phosphate to form 1-acyl-sn-glycerol 3-phosphate (lysophosphatidic acid or LPA). Third, the enzyme 1-acyl-sn-glycerol-3-phosphate acyltransferase converts LPA into phosphatidic acid (PA or 1,2-diacyl-sn-glycerol 3-phosphate) by esterifying an acyl-group to the sn-2 position of the glycerol backbone. PA is then transferred to the inner mitochondrial membrane to continue cardiolipin synthesis. Fourth, magnesium-dependent phosphatidate cytidylyltransferase catalyzes the conversion of PA into CDP-diacylglycerol. Fifth, CDP-diacylglycerol--glycerol-3-phosphate 3-phosphatidyltransferase synthesizes phosphatidylglycerophosphate (PGP). Sixth, phosphatidylglycerophosphatase and protein-tyrosine phosphatase dephosphorylates PGP to form phosphatidylglycerol (PG). Last, cardiolipin synthase catalyzes the synthesis of cardiolipin by transferring a phosphatidyl group from a second CDP-diacylglycerol to PG. It requires a divalent metal cation cofactor.

Reactions among these elements:
1. Dihydroxyacetone phosphate + NADH => Glycerol 3-phosphate + NAD; enzyme: Glycerol-3-phosphate dehydrogenase [NAD(+)], cytoplasmic (GPD1)
2. Eicosadienoyl-CoA + Glycerol 3-phosphate => Coenzyme A + LysoPA(20:2(11Z,14Z)/0:0); enzyme: Glycerol-3-phosphate acyltransferase (GPAM)
3. LysoPA(20:2(11Z,14Z)/0:0) + Clupanodonoyl-CoA => Coenzyme A + PA(20:2(11Z,14Z)/22:5(7Z,10Z,13Z,16Z,19Z)); enzyme: 1-Acyl-sn-glycerol-3-phosphate acyltransferase epsilon

Proteins:
Glycerol-3-phosphate dehydrogenase [NAD(+)], cytoplasmic (GPD1, P21695); 1-Acyl-sn-glycerol-3-phosphate acyltransferase epsilon (AGPAT5, Q9NUQ2); Phosphatidate cytidylyltransferase 2 (CDS2, O95674); CDP-diacylglycerol--glycerol-3-phosphate 3-phosphatidyltransferase, mitochondrial (PGS1, Q32NB8); Phosphatidylglycerophosphatase and protein-tyrosine phosphatase 1 (PTPMT1, Q8WUK0); Cardiolipin synthase (CRLS1, Q9UJA2); Glycerol-3-phosphate acyltransferase

Genes in the diagram:
GPAM

Metabolites:
CDP-DG(16:1(9Z)/18:1(9Z)); Clupanodonoyl-CoA; Coenzyme A; Cytidine monophosphate; Cytidine triphosphate; Dihydroxyacetone phosphate; Eicosadienoyl-CoA; Glycerol 3-phosphate; Hydrogen Ion; LysoPA(20:2(11Z,14Z)/0:0); NAD; NADH; PA(20:2(11Z,14Z)/22:5(7Z,10Z,13Z,16Z,19Z)); PG(16:0/16:0); Phosphate; Pyrophosphate; Water

References:
PMID 16678169, PMID 21173190, PMID 22409430, PMID 18238778, PMID 24549054, PMID 7772607, PMID 14702039, PMID 17974005